Generated by homology with MetaCyc database (JunGeng/Microbiota-D3): pyochelin biosynthesis
Organism: Clostridiales bacterium
5 reactions and 2 genes.

1. N-desmethyl-pyochelin:SAM methyltransferase
   N-desmethyl-pyochelin-PchF + S-Adenosyl-L-methionine => S-adenosyl-L-homocysteine + H+ + Pyochelinyl-PchF  (system)
   Genes: WP_040382999.1
   Evidence: PMID 11467965

2. pyochelin:PchF thioesterase
   Pyochelinyl-PchF + H2O => pyochelin + H+ + PchF  (system)
   Genes: WP_040382999.1
   Evidence: PMID 11467965

3. PchF-cysteine ligase
   (L-cysteinyl)adenylate + PchF => AMP + Cysteinyl-cysteinyl-carrier-proteins + H+  (system)
   Genes: WP_040382999.1

4. hydroxyphenyl-4,2-bis-thiazoline synthase
   Cysteinyl-cysteinyl-carrier-proteins + hydroxyphenyl-thiazolinyl-PchE => Hydroxyphenyl-bis-thiazolinyl-PchF + H+ + PchE + H2O  (system)
   Genes: WP_040382999.1
   Evidence: PMID 10555976

5. salicyl-AMP ligase
   ATP + salicylate + H+ => (salicyl)adenylate + diphosphate  (system)
   Genes: WP_008726746.1
   Evidence: PMID 17346033

Genes: WP_040382999.1, WP_008726746.1